One subsystem of GCA_009680455.1 (dienerlab/2026_strain_course), a genome-scale metabolic model of an organism or community that the file does not name: 4 reactions and 1 gene.

1. S-Adenosyl-L-methionine:uroporphyrin-III C-methyltransferase, EC 2.1.1.107
   2 S-Adenosyl-L-methionine + UroporphyrinogenIII ⇌ H+ + 2 S-Adenosyl-homocysteine + Precorrin 2  (cytosol)
   Genes: WKRD01000013_1_12

2. S-adenosyl-L-methionine:uroporphyrinogen-III C-methyltransferase, EC 2.1.1.107
   S-Adenosyl-L-methionine + UroporphyrinogenIII ⇌ H+ + S-Adenosyl-homocysteine + Precorrin 1  (cytosol)
   Genes: WKRD01000013_1_12

3. S-adenosyl-L-methionine:precorrin-1 C-methyltransferase, EC 2.1.1.107
   S-Adenosyl-L-methionine + Precorrin 1 ⇌ S-Adenosyl-homocysteine + Precorrin 2  (cytosol)
   Genes: WKRD01000013_1_12

4. S-Adenosyl-L-methionine:uroporphyrin-III C-methyltransferase, EC 1.3.1.76
   NAD + Precorrin 2 → 2 H+ + NADH + Sirohydrochlorin  (cytosol)
   Genes: WKRD01000013_1_12

Subsystem: cob(II)yrinate a,c-diamide biosynthesis I (early cobalt insertion)